# Cardiolipin Biosynthesis CL(a-13:0/i-22:0/i-21:0/i-16:0) (SMP0048756, PW049664)

Organism: Homo sapiens
Category: Disease

## Description
Cardiolipin (CL) is an important component of the inner mitochondrial membrane where it constitutes about 20% of the total lipid composition. It is essential for the optimal function of numerous enzymes that are involved in mitochondrial energy metabolism. (Wikipedia) Cardiolipin biosynthesis occurs mainly in the mitochondria, but there also exists an alternative synthesis route for CDP-diacylglycerol that takes place in the endoplasmic reticulum. This second route may supplement this pathway. All membrane-localized enzymes are coloured dark green in the image. First, dihydroxyacetone phosphate (or glycerone phosphate) from glycolysis is used by the cytosolic enzyme glycerol-3-phosphate dehydrogenase [NAD(+)] to synthesize sn-glycerol 3-phosphate. Second, the mitochondrial outer membrane enzyme glycerol-3-phosphate acyltransferase esterifies an acyl-group to the sn-1 position of sn-glycerol 3-phosphate to form 1-acyl-sn-glycerol 3-phosphate (lysophosphatidic acid or LPA). Third, the enzyme 1-acyl-sn-glycerol-3-phosphate acyltransferase converts LPA into phosphatidic acid (PA or 1,2-diacyl-sn-glycerol 3-phosphate) by esterifying an acyl-group to the sn-2 position of the glycerol backbone. PA is then transferred to the inner mitochondrial membrane to continue cardiolipin synthesis. Fourth, magnesium-dependent phosphatidate cytidylyltransferase catalyzes the conversion of PA into CDP-diacylglycerol. Fifth, CDP-diacylglycerol--glycerol-3-phosphate 3-phosphatidyltransferase synthesizes phosphatidylglycerophosphate (PGP). Sixth, phosphatidylglycerophosphatase and protein-tyrosine phosphatase dephosphorylates PGP to form phosphatidylglycerol (PG). Last, cardiolipin synthase catalyzes the synthesis of cardiolipin by transferring a phosphatidyl group from a second CDP-diacylglycerol to PG. It requires a divalent metal cation cofactor. Newly synthesized cardiolipins undergo remodeling, a process carried out by the enzyme tafazzin. A mutated tafazzin gene disrupts this post-synthetic remodeling and causes Barth syndrome (BTHS), an X-linked human disease (PMID: 16973164). BTHS patients seem to lack acyl specificity and consequently, many potential cardiolipin species can exist (PMID: 16226238).

## Reactions and transport
1. NADH + Dihydroxyacetone phosphate + Hydrogen Ion => NAD + Glycerol 3-phosphate; enzyme: Glycerol-3-phosphate dehydrogenase [NAD(+)], cytoplasmic (GPD1)
2. Anteisotridecanoyl-CoA + Glycerol 3-phosphate => Coenzyme A + LPA(a-13:0/0:0); enzyme: Glycerol-3-phosphate acyltransferase 1, mitochondrial (GPAM)
3. LPA(a-13:0/0:0) + Isodocosanoyl-CoA => Coenzyme A + PA(a-13:0/i-22:0); enzyme: 1-acyl-sn-glycerol-3-phosphate acyltransferase epsilon (AGPAT5)
4. Cytidine triphosphate + PA(a-13:0/i-22:0) => CDP-DG(a-13:0/i-22:0) + Pyrophosphate; enzyme: Phosphatidate cytidylyltransferase 2 (CDS2); EC 2.7.7.41
5. CDP-DG(a-13:0/i-22:0) + Glycerol 3-phosphate => PGP(a-13:0/i-22:0) + Cytidine monophosphate; enzyme: CDP-diacylglycerol--glycerol-3-phosphate 3-phosphatidyltransferase, mitochondrial (PGS1); EC 2.7.8.5
6. PGP(a-13:0/i-22:0) + Water => PG(a-13:0/i-22:0) + Phosphate; enzyme: Phosphatidylglycerophosphatase and protein-tyrosine phosphatase 1 (PTPMT1)
7. CDP-DG(i-21:0/i-16:0) + PG(a-13:0/i-22:0) => Cytidine monophosphate + CL(a-13:0/i-22:0/i-21:0/i-16:0); enzyme: Cardiolipin synthase (CRLS1)

## Linked pathways
Glycolysis via Dihydroxyacetone phosphate

## Proteins
Phosphatidate cytidylyltransferase 2 (CDS2, O95674); Cardiolipin synthase (CRLS1, Q9UJA2); CDP-diacylglycerol--glycerol-3-phosphate 3-phosphatidyltransferase, mitochondrial (PGS1, Q32NB8); Glycerol-3-phosphate acyltransferase 1, mitochondrial (GPAM, Q9HCL2); Glycerol-3-phosphate dehydrogenase [NAD(+)], cytoplasmic (GPD1, P21695); Phosphatidylglycerophosphatase and protein-tyrosine phosphatase 1 (PTPMT1, Q8WUK0); 1-acyl-sn-glycerol-3-phosphate acyltransferase epsilon (AGPAT5, Q9NUQ2)

## Metabolites
Anteisotridecanoyl-CoA; CDP-DG(a-13:0/i-22:0); CDP-DG(i-21:0/i-16:0); CL(a-13:0/i-22:0/i-21:0/i-16:0); Coenzyme A; Cytidine monophosphate; Cytidine triphosphate; Dihydroxyacetone phosphate; Glycerol 3-phosphate; Hydrogen Ion; Isodocosanoyl-CoA; LPA(a-13:0/0:0); NAD; NADH; PA(a-13:0/i-22:0); PG(a-13:0/i-22:0); PGP(a-13:0/i-22:0); Phosphate; Pyrophosphate; Water

## References
PMID 16678169, PMID 21173190, PMID 22409430, PMID 18238778, PMID 16460752, PMID 24549054, PMID 7772607, PMID 14702039, PMID 17974005